A KEGG organism pathway
Organism: Pseudomonas sp. MRSN12121 (Prokaryotes > Bacteria > other Gammaproteobacteria > Pseudomonas)
Projected from a reference pathway through KEGG orthologs, so not all of it need apply to this organism.

[Reaction sequence 1]
1. Acetyl-[acyl-carrier protein] + Malonyl-[acyl-carrier protein] => Acetoacetyl-[acp]. Acetyl-[acyl-carrier protein] + Malonyl-[acyl-carrier protein] <=> Acetoacetyl-[acp] + CO2 + Acyl-carrier protein (R04355, EC 2.3.1.179, 2.3.1.41). Catalysed by 3-oxoacyl-[acyl-carrier-protein] synthase I: TO66_02260, TO66_08650; 3-oxoacyl-[acyl-carrier-protein] synthase II: TO66_02245, TO66_08975, TO66_11090, TO66_25915.
2. Acetoacetyl-[acp] => (3R)-3-Hydroxybutanoyl-[acyl-carrier protein]. (3R)-3-Hydroxybutanoyl-[acyl-carrier protein] + NADP+ <=> Acetoacetyl-[acp] + NADPH + H+ (R04533, EC 1.1.1.100). Catalysed by 3-oxoacyl-[acyl-carrier protein] reductase: TO66_01350, fabG (TO66_02250), fabG (TO66_03370), fabG (TO66_08965), TO66_09490, TO66_15685, TO66_16600, fabG (TO66_24790), TO66_25885.
3. (3R)-3-Hydroxybutanoyl-[acyl-carrier protein] => But-2-enoyl-[acyl-carrier protein]. (3R)-3-Hydroxybutanoyl-[acyl-carrier protein] <=> But-2-enoyl-[acyl-carrier protein] + H2O (R04428, EC 4.2.1.59). Catalysed by 3-hydroxyacyl-[acyl-carrier protein] dehydratase / trans-2-decenoyl-[acyl-carrier protein] isomerase: TO66_08655; 3-hydroxyacyl-[acyl-carrier-protein] dehydratase: TO66_05950.
4. But-2-enoyl-[acyl-carrier protein] => Butyryl-[acp]. Butyryl-[acp] + NAD+ <=> But-2-enoyl-[acyl-carrier protein] + NADH + H+ (R04429, EC 1.3.1.9). Catalysed by enoyl-[acyl-carrier protein] reductase / trans-2-enoyl-CoA reductase (NAD+): TO66_13430.
5. Butyryl-[acp] + Malonyl-[acyl-carrier protein] => 3-Oxohexanoyl-[acp]. Butyryl-[acp] + Malonyl-[acyl-carrier protein] <=> 3-Oxohexanoyl-[acp] + CO2 + Acyl-carrier protein (R04952, EC 2.3.1.179, 2.3.1.41). Catalysed by 3-oxoacyl-[acyl-carrier-protein] synthase I: TO66_02260, TO66_08650; 3-oxoacyl-[acyl-carrier-protein] synthase II: TO66_02245, TO66_08975, TO66_11090, TO66_25915.
6. 3-Oxohexanoyl-[acp] => (3R)-3-Hydroxyhexanoyl-[acyl-carrier protein]. (3R)-3-Hydroxyhexanoyl-[acyl-carrier protein] + NADP+ <=> 3-Oxohexanoyl-[acp] + NADPH + H+ (R04953, EC 1.1.1.100). Catalysed by 3-oxoacyl-[acyl-carrier protein] reductase: TO66_01350, fabG, TO66_09490, TO66_15685, TO66_16600, TO66_25885.
7. (3R)-3-Hydroxyhexanoyl-[acyl-carrier protein] => trans-Hex-2-enoyl-[acp]. (3R)-3-Hydroxyhexanoyl-[acyl-carrier protein] <=> trans-Hex-2-enoyl-[acp] + H2O (R04954, EC 4.2.1.59). Catalysed by 3-hydroxyacyl-[acyl-carrier protein] dehydratase / trans-2-decenoyl-[acyl-carrier protein] isomerase: TO66_08655; 3-hydroxyacyl-[acyl-carrier-protein] dehydratase: TO66_05950.
8. trans-Hex-2-enoyl-[acp] => Hexanoyl-[acp]. Hexanoyl-[acp] + NAD+ <=> trans-Hex-2-enoyl-[acp] + NADH + H+ (R04955, EC 1.3.1.9). Catalysed by enoyl-[acyl-carrier protein] reductase / trans-2-enoyl-CoA reductase (NAD+): TO66_13430.
9. Hexanoyl-[acp] + Malonyl-[acyl-carrier protein] => 3-Oxooctanoyl-[acp]. Hexanoyl-[acp] + Malonyl-[acyl-carrier protein] <=> 3-Oxooctanoyl-[acp] + CO2 + Acyl-carrier protein (R04957, EC 2.3.1.179, 2.3.1.41). Catalysed by 3-oxoacyl-[acyl-carrier-protein] synthase I: TO66_02260, TO66_08650; 3-oxoacyl-[acyl-carrier-protein] synthase II: TO66_02245, TO66_08975, TO66_11090, TO66_25915.
10. 3-Oxooctanoyl-[acp] => (3R)-3-Hydroxyoctanoyl-[acyl-carrier protein]. (3R)-3-Hydroxyoctanoyl-[acyl-carrier protein] + NADP+ <=> 3-Oxooctanoyl-[acp] + NADPH + H+ (R04536, EC 1.1.1.100). Catalysed by 3-oxoacyl-[acyl-carrier protein] reductase: TO66_01350, fabG, TO66_09490, TO66_15685, TO66_16600, TO66_25885.
11. (3R)-3-Hydroxyoctanoyl-[acyl-carrier protein] => trans-Oct-2-enoyl-[acp]. (3R)-3-Hydroxyoctanoyl-[acyl-carrier protein] <=> trans-Oct-2-enoyl-[acp] + H2O (R04537, EC 4.2.1.59). Catalysed by 3-hydroxyacyl-[acyl-carrier protein] dehydratase / trans-2-decenoyl-[acyl-carrier protein] isomerase: TO66_08655; 3-hydroxyacyl-[acyl-carrier-protein] dehydratase: TO66_05950.
12. trans-Oct-2-enoyl-[acp] => Octanoyl-[acp]. Octanoyl-[acp] + NAD+ <=> trans-Oct-2-enoyl-[acp] + NADH + H+ (R04958, EC 1.3.1.9). Catalysed by enoyl-[acyl-carrier protein] reductase / trans-2-enoyl-CoA reductase (NAD+): TO66_13430.
13. Octanoyl-[acp] + Malonyl-[acyl-carrier protein] => 3-Oxodecanoyl-[acp]. Octanoyl-[acp] + Malonyl-[acyl-carrier protein] <=> 3-Oxodecanoyl-[acp] + CO2 + Acyl-carrier protein (R04960, EC 2.3.1.179, 2.3.1.41). Catalysed by 3-oxoacyl-[acyl-carrier-protein] synthase I: TO66_02260, TO66_08650; 3-oxoacyl-[acyl-carrier-protein] synthase II: TO66_02245, TO66_08975, TO66_11090, TO66_25915.
14. 3-Oxodecanoyl-[acp] => (3R)-3-Hydroxydecanoyl-[acyl-carrier protein]. (3R)-3-Hydroxydecanoyl-[acyl-carrier protein] + NADP+ <=> 3-Oxodecanoyl-[acp] + NADPH (R04534, EC 1.1.1.100). Catalysed by 3-oxoacyl-[acyl-carrier protein] reductase: TO66_01350, fabG, TO66_09490, TO66_15685, TO66_16600, TO66_25885.
15. (3R)-3-Hydroxydecanoyl-[acyl-carrier protein] => trans-Dec-2-enoyl-[acp]. (3R)-3-Hydroxydecanoyl-[acyl-carrier protein] <=> trans-Dec-2-enoyl-[acp] + H2O (R04535, EC 4.2.1.59). Catalysed by 3-hydroxyacyl-[acyl-carrier protein] dehydratase / trans-2-decenoyl-[acyl-carrier protein] isomerase: TO66_08655; 3-hydroxyacyl-[acyl-carrier-protein] dehydratase: TO66_05950.
16. trans-Dec-2-enoyl-[acp] => Decanoyl-[acp]. Decanoyl-[acp] + NAD+ <=> trans-Dec-2-enoyl-[acp] + NADH + H+ (R04961, EC 1.3.1.9). Catalysed by enoyl-[acyl-carrier protein] reductase / trans-2-enoyl-CoA reductase (NAD+): TO66_13430.
17. Decanoyl-[acp] + Malonyl-[acyl-carrier protein] => 3-Oxododecanoyl-[acp]. Decanoyl-[acp] + Malonyl-[acyl-carrier protein] <=> 3-Oxododecanoyl-[acp] + CO2 + Acyl-carrier protein (R04963, EC 2.3.1.179, 2.3.1.41). Catalysed by 3-oxoacyl-[acyl-carrier-protein] synthase I: TO66_02260, TO66_08650; 3-oxoacyl-[acyl-carrier-protein] synthase II: TO66_02245, TO66_08975, TO66_11090, TO66_25915.
18. 3-Oxododecanoyl-[acp] => (3R)-3-Hydroxydodecanoyl-[acyl-carrier protein]. (3R)-3-Hydroxydodecanoyl-[acyl-carrier protein] + NADP+ <=> 3-Oxododecanoyl-[acp] + NADPH + H+ (R04964, EC 1.1.1.100). Catalysed by 3-oxoacyl-[acyl-carrier protein] reductase: TO66_01350, fabG, TO66_09490, TO66_15685, TO66_16600, TO66_25885.
19. (3R)-3-Hydroxydodecanoyl-[acyl-carrier protein] => trans-Dodec-2-enoyl-[acp]. (3R)-3-Hydroxydodecanoyl-[acyl-carrier protein] <=> trans-Dodec-2-enoyl-[acp] + H2O (R04965, EC 4.2.1.59). Catalysed by 3-hydroxyacyl-[acyl-carrier protein] dehydratase / trans-2-decenoyl-[acyl-carrier protein] isomerase: TO66_08655; 3-hydroxyacyl-[acyl-carrier-protein] dehydratase: TO66_05950.
20. trans-Dodec-2-enoyl-[acp] => Dodecanoyl-[acyl-carrier protein]. Dodecanoyl-[acyl-carrier protein] + NAD+ <=> trans-Dodec-2-enoyl-[acp] + NADH + H+ (R04724, EC 1.3.1.9). Catalysed by enoyl-[acyl-carrier protein] reductase / trans-2-enoyl-CoA reductase (NAD+): TO66_13430.
21. Dodecanoyl-[acyl-carrier protein] + Malonyl-[acyl-carrier protein] => 3-Oxotetradecanoyl-[acp]. Dodecanoyl-[acyl-carrier protein] + Malonyl-[acyl-carrier protein] <=> 3-Oxotetradecanoyl-[acp] + CO2 + Acyl-carrier protein (R04726, EC 2.3.1.179, 2.3.1.41). Catalysed by 3-oxoacyl-[acyl-carrier-protein] synthase I: TO66_02260, TO66_08650; 3-oxoacyl-[acyl-carrier-protein] synthase II: TO66_02245, TO66_08975, TO66_11090, TO66_25915.
22. 3-Oxotetradecanoyl-[acp] => (3R)-3-Hydroxytetradecanoyl-[acyl-carrier protein]. (3R)-3-Hydroxytetradecanoyl-[acyl-carrier protein] + NADP+ <=> 3-Oxotetradecanoyl-[acp] + NADPH + H+ (R04566, EC 1.1.1.100). Catalysed by 3-oxoacyl-[acyl-carrier protein] reductase: TO66_01350, fabG, TO66_09490, TO66_15685, TO66_16600, TO66_25885.
23. (3R)-3-Hydroxytetradecanoyl-[acyl-carrier protein] => trans-Tetradec-2-enoyl-[acp]. (3R)-3-Hydroxytetradecanoyl-[acyl-carrier protein] <=> trans-Tetradec-2-enoyl-[acp] + H2O (R04568, EC 4.2.1.59). Catalysed by 3-hydroxyacyl-[acyl-carrier protein] dehydratase / trans-2-decenoyl-[acyl-carrier protein] isomerase: TO66_08655; 3-hydroxyacyl-[acyl-carrier-protein] dehydratase: TO66_05950.
24. trans-Tetradec-2-enoyl-[acp] => Tetradecanoyl-[acp]. Tetradecanoyl-[acp] + NAD+ <=> trans-Tetradec-2-enoyl-[acp] + NADH + H+ (R04966, EC 1.3.1.9). Catalysed by enoyl-[acyl-carrier protein] reductase / trans-2-enoyl-CoA reductase (NAD+): TO66_13430.
25. Tetradecanoyl-[acp] + Malonyl-[acyl-carrier protein] => 3-Oxohexadecanoyl-[acp]. Tetradecanoyl-[acp] + Malonyl-[acyl-carrier protein] <=> 3-Oxohexadecanoyl-[acp] + CO2 + Acyl-carrier protein (R04968, EC 2.3.1.179, 2.3.1.41). Catalysed by 3-oxoacyl-[acyl-carrier-protein] synthase I: TO66_02260, TO66_08650; 3-oxoacyl-[acyl-carrier-protein] synthase II: TO66_02245, TO66_08975, TO66_11090, TO66_25915.
26. 3-Oxohexadecanoyl-[acp] => (3R)-3-Hydroxypalmitoyl-[acyl-carrier protein]. (3R)-3-Hydroxypalmitoyl-[acyl-carrier protein] + NADP+ <=> 3-Oxohexadecanoyl-[acp] + NADPH + H+ (R04543, EC 1.1.1.100). Catalysed by 3-oxoacyl-[acyl-carrier protein] reductase: TO66_01350, fabG, TO66_09490, TO66_15685, TO66_16600, TO66_25885.
27. (3R)-3-Hydroxypalmitoyl-[acyl-carrier protein] => trans-Hexadec-2-enoyl-[acp]. (3R)-3-Hydroxypalmitoyl-[acyl-carrier protein] <=> trans-Hexadec-2-enoyl-[acp] + H2O (R04544, EC 4.2.1.59). Catalysed by 3-hydroxyacyl-[acyl-carrier protein] dehydratase / trans-2-decenoyl-[acyl-carrier protein] isomerase: TO66_08655; 3-hydroxyacyl-[acyl-carrier-protein] dehydratase: TO66_05950.
28. trans-Hexadec-2-enoyl-[acp] => Hexadecanoyl-[acp]. Hexadecanoyl-[acp] + NAD+ <=> trans-Hexadec-2-enoyl-[acp] + NADH + H+ (R04969, EC 1.3.1.9). Catalysed by enoyl-[acyl-carrier protein] reductase / trans-2-enoyl-CoA reductase (NAD+): TO66_13430.

[Reaction sequence 2 (genes listed for only part of it)]
1. Palmitoyl-CoA => trans-Hexadec-2-enoyl-CoA. Palmitoyl-CoA + FAD <=> trans-Hexadec-2-enoyl-CoA + FADH2 (R01279, EC 1.3.8.7, 1.3.8.8, 1.3.99.-). Catalysed by acyl-CoA dehydrogenase: TO66_09775, TO66_12945, TO66_13275, TO66_20385; long-chain-acyl-CoA dehydrogenase: TO66_25825; acyl-CoA dehydrogenase: fadE (TO66_08835).
2. trans-Hexadec-2-enoyl-CoA <=> (S)-3-Hydroxyhexadecanoyl-CoA. (S)-3-Hydroxyhexadecanoyl-CoA <=> trans-Hexadec-2-enoyl-CoA + H2O (R04738, EC 4.2.1.17). Catalysed by enoyl-CoA hydratase: TO66_01850, TO66_14700, TO66_14980; 3-hydroxyacyl-CoA dehydrogenase / enoyl-CoA hydratase / 3-hydroxybutyryl-CoA epimerase: TO66_09215; 3-hydroxyacyl-CoA dehydrogenase / enoyl-CoA hydratase / 3-hydroxybutyryl-CoA epimerase / enoyl-CoA isomerase: fadB (TO66_09930).
3. (S)-3-Hydroxyhexadecanoyl-CoA <=> 3-Oxopalmitoyl-CoA. (S)-3-Hydroxyhexadecanoyl-CoA + NAD+ <=> 3-Oxopalmitoyl-CoA + NADH + H+ (R04737, EC 1.1.1.35). Catalysed by 3-hydroxyacyl-CoA dehydrogenase / enoyl-CoA hydratase / 3-hydroxybutyryl-CoA epimerase: TO66_09215; 3-hydroxyacyl-CoA dehydrogenase / enoyl-CoA hydratase / 3-hydroxybutyryl-CoA epimerase / enoyl-CoA isomerase: fadB.
4. 3-Oxopalmitoyl-CoA <=> Tetradecanoyl-CoA + Acetyl-CoA. Tetradecanoyl-CoA + Acetyl-CoA <=> CoA + 3-Oxopalmitoyl-CoA (R03991, EC 2.3.1.16). Catalysed by acetyl-CoA acyltransferase: fadA (TO66_09935), TO66_22680.
5. Tetradecanoyl-CoA => trans-Tetradec-2-enoyl-CoA. Tetradecanoyl-CoA + FAD <=> trans-Tetradec-2-enoyl-CoA + FADH2 (R03990, EC 1.3.8.7, 1.3.8.8, 1.3.99.-). Catalysed by acyl-CoA dehydrogenase: TO66_09775, TO66_12945, TO66_13275, TO66_20385; long-chain-acyl-CoA dehydrogenase: TO66_25825; acyl-CoA dehydrogenase: fadE.
6. trans-Tetradec-2-enoyl-CoA <=> (S)-3-Hydroxytetradecanoyl-CoA. (S)-3-Hydroxytetradecanoyl-CoA <=> trans-Tetradec-2-enoyl-CoA + H2O (R04740, EC 4.2.1.17). Catalysed by enoyl-CoA hydratase: TO66_01850, TO66_14700, TO66_14980; 3-hydroxyacyl-CoA dehydrogenase / enoyl-CoA hydratase / 3-hydroxybutyryl-CoA epimerase: TO66_09215; 3-hydroxyacyl-CoA dehydrogenase / enoyl-CoA hydratase / 3-hydroxybutyryl-CoA epimerase / enoyl-CoA isomerase: fadB.
7. (S)-3-Hydroxytetradecanoyl-CoA <=> 3-Oxotetradecanoyl-CoA. (S)-3-Hydroxytetradecanoyl-CoA + NAD+ <=> 3-Oxotetradecanoyl-CoA + NADH (R04739, EC 1.1.1.35). Catalysed by 3-hydroxyacyl-CoA dehydrogenase / enoyl-CoA hydratase / 3-hydroxybutyryl-CoA epimerase: TO66_09215; 3-hydroxyacyl-CoA dehydrogenase / enoyl-CoA hydratase / 3-hydroxybutyryl-CoA epimerase / enoyl-CoA isomerase: fadB.
8. 3-Oxotetradecanoyl-CoA <=> Lauroyl-CoA + Acetyl-CoA. Lauroyl-CoA + Acetyl-CoA <=> CoA + 3-Oxotetradecanoyl-CoA (R03858, EC 2.3.1.16). Catalysed by acetyl-CoA acyltransferase: fadA, TO66_22680.
9. Lauroyl-CoA => 2-trans-Dodecenoyl-CoA. Lauroyl-CoA + FAD <=> 2-trans-Dodecenoyl-CoA + FADH2 (R03857, EC 1.3.8.7, 1.3.8.8, 1.3.99.-). Catalysed by acyl-CoA dehydrogenase: TO66_09775, TO66_12945, TO66_13275, TO66_20385; long-chain-acyl-CoA dehydrogenase: TO66_25825; acyl-CoA dehydrogenase: fadE.
10. 2-trans-Dodecenoyl-CoA <=> (S)-3-Hydroxydodecanoyl-CoA. (S)-3-Hydroxydodecanoyl-CoA <=> 2-trans-Dodecenoyl-CoA + H2O (R04170, EC 4.2.1.17). Catalysed by enoyl-CoA hydratase: TO66_01850, TO66_14700, TO66_14980; 3-hydroxyacyl-CoA dehydrogenase / enoyl-CoA hydratase / 3-hydroxybutyryl-CoA epimerase: TO66_09215; 3-hydroxyacyl-CoA dehydrogenase / enoyl-CoA hydratase / 3-hydroxybutyryl-CoA epimerase / enoyl-CoA isomerase: fadB.
11. (S)-3-Hydroxydodecanoyl-CoA <=> 3-Oxododecanoyl-CoA. (S)-3-Hydroxydodecanoyl-CoA + NAD+ <=> 3-Oxododecanoyl-CoA + NADH + H+ (R04741, EC 1.1.1.35). Catalysed by 3-hydroxyacyl-CoA dehydrogenase / enoyl-CoA hydratase / 3-hydroxybutyryl-CoA epimerase: TO66_09215; 3-hydroxyacyl-CoA dehydrogenase / enoyl-CoA hydratase / 3-hydroxybutyryl-CoA epimerase / enoyl-CoA isomerase: fadB.
12. 3-Oxododecanoyl-CoA <=> Decanoyl-CoA + Acetyl-CoA. Decanoyl-CoA + Acetyl-CoA <=> CoA + 3-Oxododecanoyl-CoA (R04742, EC 2.3.1.16). Catalysed by acetyl-CoA acyltransferase: fadA, TO66_22680.
13. Decanoyl-CoA => trans-Dec-2-enoyl-CoA. Decanoyl-CoA + FAD <=> trans-Dec-2-enoyl-CoA + FADH2 (R04754, EC 1.3.8.7, 1.3.8.8, 1.3.99.-). Catalysed by acyl-CoA dehydrogenase: TO66_09775, TO66_12945, TO66_13275, TO66_20385; long-chain-acyl-CoA dehydrogenase: TO66_25825; acyl-CoA dehydrogenase: fadE.
14. trans-Dec-2-enoyl-CoA <=> (S)-Hydroxydecanoyl-CoA. (S)-Hydroxydecanoyl-CoA <=> trans-Dec-2-enoyl-CoA + H2O (R04744, EC 4.2.1.17). Catalysed by enoyl-CoA hydratase: TO66_01850, TO66_14700, TO66_14980; 3-hydroxyacyl-CoA dehydrogenase / enoyl-CoA hydratase / 3-hydroxybutyryl-CoA epimerase: TO66_09215; 3-hydroxyacyl-CoA dehydrogenase / enoyl-CoA hydratase / 3-hydroxybutyryl-CoA epimerase / enoyl-CoA isomerase: fadB.
15. (S)-Hydroxydecanoyl-CoA <=> 3-Oxodecanoyl-CoA. Reaction R04743. No gene is listed for this step.
16. 3-Oxodecanoyl-CoA <=> Octanoyl-CoA + Acetyl-CoA. Octanoyl-CoA + Acetyl-CoA <=> CoA + 3-Oxodecanoyl-CoA (R03778, EC 2.3.1.16). Catalysed by acetyl-CoA acyltransferase: fadA, TO66_22680.
17. Octanoyl-CoA => trans-Oct-2-enoyl-CoA. Octanoyl-CoA + FAD <=> trans-Oct-2-enoyl-CoA + FADH2 (R03777, EC 1.3.8.7, 1.3.8.8, 1.3.99.-). Catalysed by acyl-CoA dehydrogenase: TO66_09775, TO66_12945, TO66_13275, TO66_20385; long-chain-acyl-CoA dehydrogenase: TO66_25825; acyl-CoA dehydrogenase: fadE.
18. trans-Oct-2-enoyl-CoA <=> (S)-3-Hydroxyoctanoyl-CoA. (S)-3-Hydroxyoctanoyl-CoA <=> trans-Oct-2-enoyl-CoA + H2O (R04746, EC 4.2.1.17). Catalysed by enoyl-CoA hydratase: TO66_01850, TO66_14700, TO66_14980; 3-hydroxyacyl-CoA dehydrogenase / enoyl-CoA hydratase / 3-hydroxybutyryl-CoA epimerase: TO66_09215; 3-hydroxyacyl-CoA dehydrogenase / enoyl-CoA hydratase / 3-hydroxybutyryl-CoA epimerase / enoyl-CoA isomerase: fadB.
19. (S)-3-Hydroxyoctanoyl-CoA <=> 3-Oxooctanoyl-CoA. (S)-3-Hydroxyoctanoyl-CoA + NAD+ <=> 3-Oxooctanoyl-CoA + NADH + H+ (R04745, EC 1.1.1.35). Catalysed by 3-hydroxyacyl-CoA dehydrogenase / enoyl-CoA hydratase / 3-hydroxybutyryl-CoA epimerase: TO66_09215; 3-hydroxyacyl-CoA dehydrogenase / enoyl-CoA hydratase / 3-hydroxybutyryl-CoA epimerase / enoyl-CoA isomerase: fadB.
20. 3-Oxooctanoyl-CoA <=> Hexanoyl-CoA + Acetyl-CoA. Hexanoyl-CoA + Acetyl-CoA <=> CoA + 3-Oxooctanoyl-CoA (R04747, EC 2.3.1.16). Catalysed by acetyl-CoA acyltransferase: fadA, TO66_22680.
21. Hexanoyl-CoA => trans-Hex-2-enoyl-CoA. Hexanoyl-CoA + FAD <=> trans-Hex-2-enoyl-CoA + FADH2 (R04751, EC 1.3.8.1, 1.3.8.7, 1.3.8.8, 1.3.99.-). Catalysed by butyryl-CoA dehydrogenase: TO66_14975; acyl-CoA dehydrogenase: TO66_09775, TO66_12945, TO66_13275, TO66_20385; long-chain-acyl-CoA dehydrogenase: TO66_25825; acyl-CoA dehydrogenase: fadE.
22. trans-Hex-2-enoyl-CoA <=> (S)-Hydroxyhexanoyl-CoA. (S)-Hydroxyhexanoyl-CoA <=> trans-Hex-2-enoyl-CoA + H2O (R04749, EC 4.2.1.17). Catalysed by enoyl-CoA hydratase: TO66_01850, TO66_14700, TO66_14980; 3-hydroxyacyl-CoA dehydrogenase / enoyl-CoA hydratase / 3-hydroxybutyryl-CoA epimerase: TO66_09215; 3-hydroxyacyl-CoA dehydrogenase / enoyl-CoA hydratase / 3-hydroxybutyryl-CoA epimerase / enoyl-CoA isomerase: fadB.
23. (S)-Hydroxyhexanoyl-CoA <=> 3-Oxohexanoyl-CoA. (S)-Hydroxyhexanoyl-CoA + NAD+ <=> 3-Oxohexanoyl-CoA + NADH + H+ (R04748, EC 1.1.1.35). Catalysed by 3-hydroxyacyl-CoA dehydrogenase / enoyl-CoA hydratase / 3-hydroxybutyryl-CoA epimerase: TO66_09215; 3-hydroxyacyl-CoA dehydrogenase / enoyl-CoA hydratase / 3-hydroxybutyryl-CoA epimerase / enoyl-CoA isomerase: fadB.
24. 3-Oxohexanoyl-CoA <=> Butanoyl-CoA + Acetyl-CoA. Acetyl-CoA + Butanoyl-CoA <=> CoA + 3-Oxohexanoyl-CoA (R01177, EC 2.3.1.16, 2.3.1.9). Catalysed by acetyl-CoA C-acetyltransferase: TO66_03375, TO66_09210, TO66_11545, TO66_14970, TO66_15630, TO66_18475, TO66_26795; acetyl-CoA acyltransferase: fadA, TO66_22680.
25. Butanoyl-CoA <=> Crotonoyl-CoA. Butanoyl-CoA + FAD <=> FADH2 + Crotonoyl-CoA (R01175, EC 1.3.8.1, 1.3.8.7, 1.3.99.-). Catalysed by butyryl-CoA dehydrogenase: TO66_14975; acyl-CoA dehydrogenase: TO66_09775, TO66_12945, TO66_13275, TO66_20385; acyl-CoA dehydrogenase: fadE.
26. Crotonoyl-CoA <=> (S)-3-Hydroxybutanoyl-CoA. (S)-3-Hydroxybutanoyl-CoA <=> Crotonoyl-CoA + H2O (R03026, EC 4.2.1.17). Catalysed by enoyl-CoA hydratase: TO66_01850, TO66_14700, TO66_14980; 3-hydroxyacyl-CoA dehydrogenase / enoyl-CoA hydratase / 3-hydroxybutyryl-CoA epimerase: TO66_09215; 3-hydroxyacyl-CoA dehydrogenase / enoyl-CoA hydratase / 3-hydroxybutyryl-CoA epimerase / enoyl-CoA isomerase: fadB.
27. (S)-3-Hydroxybutanoyl-CoA <=> Acetoacetyl-CoA. (S)-3-Hydroxybutanoyl-CoA + NAD+ <=> Acetoacetyl-CoA + NADH + H+ (R01975, EC 1.1.1.35). Catalysed by 3-hydroxyacyl-CoA dehydrogenase / enoyl-CoA hydratase / 3-hydroxybutyryl-CoA epimerase: TO66_09215; 3-hydroxyacyl-CoA dehydrogenase / enoyl-CoA hydratase / 3-hydroxybutyryl-CoA epimerase / enoyl-CoA isomerase: fadB.
28. Acetoacetyl-CoA <=> Acetyl-CoA. 2 Acetyl-CoA <=> CoA + Acetoacetyl-CoA (R00238, EC 2.3.1.16, 2.3.1.9). Catalysed by acetyl-CoA C-acetyltransferase: TO66_03375, TO66_09210, TO66_11545, TO66_14970, TO66_15630, TO66_18475, TO66_26795; acetyl-CoA acyltransferase: fadA, TO66_22680.

[Reaction sequence 3 (genes listed for only part of it)]
1. Acetyl-CoA => Malonyl-CoA. ATP + Acetyl-CoA + HCO3- <=> ADP + Orthophosphate + Malonyl-CoA (R00742, EC 6.4.1.2). Catalysed by acetyl-CoA carboxylase, biotin carboxylase subunit: TO66_03205; acetyl-CoA carboxylase carboxyl transferase subunit alpha: TO66_05975; acetyl-CoA carboxylase carboxyl transferase subunit beta: TO66_10545; acetyl-CoA carboxylase biotin carboxyl carrier protein: TO66_03210.
2. Malonyl-CoA => Malonyl-[acyl-carrier protein]. Malonyl-CoA + Acyl-carrier protein <=> CoA + Malonyl-[acyl-carrier protein] (R01626, EC 2.3.1.39). Catalysed by [acyl-carrier-protein] S-malonyltransferase: TO66_08960.
3. From the substrate of step 1: Acetyl-CoA => Acetyl-[acyl-carrier protein]. Reaction R01624. No gene is listed for this step.
4. Acetyl-[acyl-carrier protein] + Malonyl-[acyl-carrier protein] => Acetoacetyl-[acp]. Reaction R04355 (TO66_02260, TO66_08650, TO66_02245, TO66_08975, TO66_11090, TO66_25915), as in step 1 of reaction sequence 1.
Alternative to steps 3-4: Acetyl-CoA + Malonyl-[acyl-carrier protein] => Acetoacetyl-[acp]. Acetyl-CoA + Malonyl-[acyl-carrier protein] <=> Acetoacetyl-[acp] + CoA + CO2 (R10707, EC 2.3.1.180). Catalysed by 3-oxoacyl-[acyl-carrier-protein] synthase III: TO66_08080, TO66_21520.

[Further reactions]
Hexadecanoic acid => Palmitoyl-CoA. ATP + Hexadecanoic acid + CoA <=> AMP + Palmitoyl-CoA + Diphosphate (R01280, EC 6.2.1.3). Catalysed by long-chain-fatty-acid---CoA ligase: TO66_08690, TO66_23975, TO66_23980.
Hexadecanoyl-[acp] => 3-Oxostearoyl-[acp]. Hexadecanoyl-[acp] + Malonyl-[acyl-carrier protein] <=> 3-Oxostearoyl-[acp] + Acyl-carrier protein + CO2 (R07762, EC 2.3.1.179, 2.3.1.41). Catalysed by 3-oxoacyl-[acyl-carrier-protein] synthase I: TO66_02260, TO66_08650; 3-oxoacyl-[acyl-carrier-protein] synthase II: TO66_02245, TO66_08975, TO66_11090, TO66_25915.
3-Oxostearoyl-[acp] => (3R)-3-Hydroxyoctadecanoyl-[acyl-carrier protein]. 3-Oxostearoyl-[acp] + NADPH + H+ <=> (3R)-3-Hydroxyoctadecanoyl-[acyl-carrier protein] + NADP+ (R07763, EC 1.1.1.100). Catalysed by 3-oxoacyl-[acyl-carrier protein] reductase: TO66_01350, fabG, TO66_09490, TO66_15685, TO66_16600, TO66_25885.
(3R)-3-Hydroxyoctadecanoyl-[acyl-carrier protein] => (2E)-Octadecenoyl-[acp]. (3R)-3-Hydroxyoctadecanoyl-[acyl-carrier protein] <=> (2E)-Octadecenoyl-[acp] + H2O (R07764, EC 2.3.1.-, 4.2.1.-). Catalysed by 3-hydroxyacyl-[acyl-carrier-protein] dehydratase: TO66_05950.
Links Stearoyl-CoA and Oleoyl-CoA. Stearoyl-CoA + 2 Ferrocytochrome b5 + Oxygen + 2 H+ <=> Oleoyl-CoA + 2 Ferricytochrome b5 + 2 H2O (R02222, EC 1.14.19.1). Catalysed by stearoyl-CoA desaturase (Delta-9 desaturase): TO66_01035.

This pathway is Fatty acid metabolism - Pseudomonas sp. MRSN12121.
KEGG pathway psem01212
Class: Pathway map

[Modules complete in this genome]
beta-Oxidation, acyl-CoA synthesis (M00086)
Fatty acid biosynthesis, initiation (M00082)
Fatty acid biosynthesis, elongation (M00083)
beta-Oxidation (M00087)
